De Novo Triacylglycerol Biosynthesis TG(20:2(11Z,14Z)/20:3(8Z,11Z,14Z)/22:2(13Z,16Z)) (SMP0076506, PW077522)

Organism: Bos taurus
Category: Metabolic

Summary
A triglyceride (TG, triacylglycerol, TAG, or triacylglyceride) is an ester derived from glycerol and three fatty acids. Triglycerides are the main constituents of body fat in humans and other animals, as well as vegetable fat. They are also present in the blood to enable the bidirectional transference of adipose fat and blood glucose from the liver, and are a major component of human skin oils (Wikipedia). De novo biosynthesis of triglycerides is also known as the phosphatidic acid pathway, and it is mainly associated with the liver and adipose tissue. All membrane-localized enzymes are coloured dark green in the image. First, dihydroxyacetone phosphate (or glycerone phosphate) from glycolysis is used by the cytosolic enzyme glycerol-3-phosphate dehydrogenase [NAD(+)] to synthesize sn-glycerol 3-phosphate. Second, the mitochondrial outer membrane enzyme glycerol-3-phosphate acyltransferase esterifies an acyl-group to the sn-1 position of sn-glycerol 3-phosphate to form 1-acyl-sn-glycerol 3-phosphate (lysophosphatidic acid or LPA). The next three steps are localized to the endoplasmic reticulum membrane. The enzyme 1-acyl-sn-glycerol-3-phosphate acyltransferase converts LPA into phosphatidic acid (1,2-diacyl-sn-glycerol 3-phosphate) by esterifying an acyl-group to the sn-2 position of the glycerol backbone. Next, magnesium-dependent phosphatidate phosphatase catalyzes the conversion of phosphatidic acid into diacylglycerol. Last, the enzyme diacylglycerol O-acyltransferase synthesizes triacylglycerol from diacylglycerol and a fatty acyl-CoA.

Steps
1. NADH + Dihydroxyacetone phosphate + Hydrogen Ion => NAD + Glycerol 3-phosphate; catalysed by Glycerol-3-phosphate dehydrogenase [NAD(+)], cytoplasmic (GPD1)
2. Eicosadienoyl-CoA + Glycerol 3-phosphate => Coenzyme A + LPA(20:2(11Z,14Z)/0:0); catalysed by Dihydroxyacetone phosphate acyltransferase (GNPAT)
3. Transport: LPA(20:2(11Z,14Z)/0:0) [Mitochondrial Outer Membrane] => LPA(20:2(11Z,14Z)/0:0) [Endoplasmic Reticulum Membrane]
4. Dihomo-gamma-Linolenoyl-CoA + LPA(20:2(11Z,14Z)/0:0) => Coenzyme A + PA(20:2(11Z,14Z)/20:3(8Z,11Z,14Z)); catalysed by 1-acyl-sn-glycerol-3-phosphate acyltransferase alpha (AGPAT1)
5. Water + PA(20:2(11Z,14Z)/20:3(8Z,11Z,14Z)) => DG(20:2(11Z,14Z)/20:3(8Z,11Z,14Z)/0:0) + Phosphate; catalysed by Lipin 1 (LPIN1)
6. DG(20:2(11Z,14Z)/20:3(8Z,11Z,14Z)/0:0) + Docosadienoyl-CoA => TG(20:2(11Z,14Z)/20:3(8Z,11Z,14Z)/22:2(13Z,16Z)) + Coenzyme A; catalysed by Diacylglycerol O-acyltransferase 1 (DGAT1)

Linked pathways
Glycolysis via Dihydroxyacetone phosphate

Proteins
Glycerol-3-phosphate dehydrogenase [NAD(+)], cytoplasmic (GPD1, Q5EA88); Dihydroxyacetone phosphate acyltransferase (GNPAT, A4IF87); Lipin 1 (LPIN1, E1BPE8); Diacylglycerol O-acyltransferase 1 (DGAT1, Q8MK44); 1-acyl-sn-glycerol-3-phosphate acyltransferase alpha (AGPAT1, Q95JH2)

Metabolites
Coenzyme A; DG(20:2(11Z,14Z)/20:3(8Z,11Z,14Z)/0:0); Dihomo-gamma-Linolenoyl-CoA; Dihydroxyacetone phosphate; Docosadienoyl-CoA; Eicosadienoyl-CoA; Glycerol 3-phosphate; Hydrogen Ion; LPA(20:2(11Z,14Z)/0:0); NAD; NADH; PA(20:2(11Z,14Z)/20:3(8Z,11Z,14Z)); Phosphate; TG(20:2(11Z,14Z)/20:3(8Z,11Z,14Z)/22:2(13Z,16Z)); Water